Sulfur cycle - Chlamydia psittaci WC
KEGG pathway cpsw01320
Organism: Chlamydia psittaci WC (Prokaryotes > Bacteria > Chlamydiota > Chlamydia)
Derived from the reference map by orthology, which does not show that the pathway is active here.
Class: Pathway map

[Reactions]
* Sulfite => Hydrogen sulfide. Hydrogen sulfide + 3 NADP+ + 3 H2O <=> Sulfite + 3 NADPH + 3 H+ (R00858, EC 1.8.1.2). Catalysed by sulfite reductase (NADPH) flavoprotein alpha-component: B603_0222.
